PlantCoreMetabolism v1.3.0 (Toepfer-Lab/cobramod): Reactions with no subsystem (part 2 of 2)
Organism: an organism or community that the file does not name
391 reactions.

- AMP [peroxisome] + 0.65 ATP [cytoplasm] + 0.35 H+ [peroxisome] + 0.35 aATP [cytoplasm] ⇌ 0.35 H+ [cytoplasm] + 0.65 ATP [peroxisome] + AMP [cytoplasm] + 0.35 aATP [peroxisome]. AMP_ATP_xc, no gene assigned.
- CPD-14927 + 8 H2O + 7 CO-A + 0.7 aATP + 2-KETOGLUTARATE + 7 OXYGEN-MOLECULE + 7 NAD + 1.3 ATP + NADPH → 2 CARBON-DIOXIDE + 0.7 aPPI + 3 ACETYL-COA + 1.3 PPi + 6 HYDROGEN-PEROXIDE + ISOBUTYRYL-COA + 7 NADH + 7 H+ + 3 PROPIONYL-COA + NADP + 2 AMP + Succinate in the peroxisome. HYPO Alpha-Beta-Oxidation, no gene assigned.
- 2 NADPH + 1.95 ATP + H2O + 1.26 H+ + 3 ACETYL-COA + 1.05 aATP → 0.49 DELTA3-ISOPENTENYL-PP + 3 CO-A + 1.5 aADP + CARBON-DIOXIDE + 0.51 DELTA3-ISOPENTENYL-PP + 2 NADP + 0.3 aPi + 0.7 Pi + 1.5 ADP in the cytoplasm. HYPO IPP biosynthesis, no gene assigned.
- 0.35 aATP + H2O + 0.65 ATP → 0.55 H+ + 0.5 aADP + 0.7 Pi + 0.3 aPi + 0.5 ADP in the cytoplasm. ATPase_tx, no gene assigned.
- 1.445 H2O + 0.93925 ATP + 0.50575 aATP → 0.79475 H+ + 0.4335 aPi + 0.7225 aADP + 1.0115 Pi + Protein tranlocation cost + 0.7225 ADP in the cytoplasm. Protein_Translocation_c, no gene assigned.
- 0.6 aADP [plastid] + 14 H+ [thylakoid] + 3 Pi [plastid] + 2.4 ADP [plastid] → 3 H2O [plastid] + 11.3 H+ [plastid] + 2.7 ATP [plastid] + 0.3 aATP [plastid]. Plastidial_ATP_Synthase_p, no gene assigned.
- 0.31 H+ [cytoplasm] + CMP [plastid] + 0.1 aATP [plastid] + 0.9 ATP [plastid] → 0.79 CDP [plastid] + 0.21 CDP [plastid] + 0.2 aADP [plastid] + 0.8 ADP [plastid]. RXN-11832, no gene assigned.
- 0.79 CDP + 0.21 CDP + Reduced thioredoxin → H2O + Oxidized thioredoxin + 0.79 dCDP + 0.21 dCDP in the plastid. CDPREDUCT-RXN:NIL (EC 1.17.4.1), no gene assigned.
- 0.1 aATP + 0.9 ATP + 0.1 H+ + 0.79 dCDP + 0.21 dCDP → 0.79 dCTP + 0.2 aADP + 0.8 ADP + 0.21 dCTP in the plastid. DCDPKIN-RXN:NIL (EC 2.7.4.6), no gene assigned.
- 0.21 CTP + 0.9 ATP + Glyceraldehyde3-phosphate + 0.1 aATP + 0.79 CTP + 2 Reduced_ferredoxins + NADPH + 2.65 H+ + Pyruvate → 0.2 aADP + 0.79 HYDROXY-METHYL-BUTENYL-DIP + 0.21 HYDROXY-METHYL-BUTENYL-DIP + CMP + H2O + CARBON-DIOXIDE + 0.45 bPPI + 0.55 PPi + 0.8 ADP + NADP + 2 Oxidized_ferredoxins in the plastid. HYPO HMBPP synthesis, no gene assigned.
- 0.29 H+ + 0.9 ATP + 0.1 aATP + UMP → 0.81 UDP + 0.2 aADP + 0.19 aUDP + 0.8 ADP in the plastid. RXN-12002, no gene assigned.
- 0.81 UDP + 0.19 aUDP + Reduced thioredoxin → Oxidized thioredoxin + H2O + 0.81 dUDP + 0.19 dUDP in the plastid. UDPREDUCT-RXN:NIL (EC 1.17.4.1), no gene assigned.
- 0.19 dUDP + 0.9 ATP + 0.1 H+ + 0.81 dUDP + 0.1 aATP → 0.2 aADP + 0.19 dUTP + 0.8 ADP + 0.81 dUTP in the plastid. DUDPKIN-RXN:NIL (EC 2.7.4.6), no gene assigned.
- H2O + 0.81 dUTP + 0.19 dUTP → 0.55 PPi + 0.45 bPPI + dUMP + 1.64 H+ in the plastid. DUTP-PYROP-RXN:dUTP pyrophosphatase (EC 3.6.1.23), no gene assigned.
- dUMP [plastid] ⇌ dUMP [cytoplasm]. dUMP_pc, no gene assigned.
- dUMP [mitochondrion] ⇌ dUMP [cytoplasm]. dUMP_mc, no gene assigned.
- MALONYL-COA + H+ + Hexanoyl_ACPs → CARBON-DIOXIDE + CO-A + 3 Oxo octanoyl ACPs in the plastid. RXN-9650:3-oxoacyl-[acyl-carrier protein] synthase (EC 2.3.1.41), no gene assigned.
- H+ [mitochondrial intermembrane space] → H+ [mitochondrion]. H_im, no gene assigned.
- H2O [plastid] ⇌ H2O [cytoplasm]. H2O_pc, no gene assigned.
- L-Proline [mitochondrion] + UBIQUINONE [mitochondrion innermembrane interacting with inter membrane space] → H+ [cytoplasm] + UBIQUINOL [mitochondrion innermembrane interacting with inter membrane space] + L-DELTA-PYRROLINE_5-CARBOXYLATE [mitochondrion]. RXN-14903, no gene assigned.
- Acetaldehyde [mitochondrion] ⇌ Acetaldehyde [cytoplasm]. ACETALD_mc, no gene assigned.
- NAD [peroxisome] + 2-METHYL-3-HYDROXY-BUTYRYL-COA [mitochondrion] → 2-METHYL-ACETO-ACETYL-COA [mitochondrion] + NADH [peroxisome] + H+ [peroxisome]. 1.1.1.178-RXN, no gene assigned.
- 2-METHYL-ACETO-ACETYL-COA (2_METHYL_ACETO_ACETYL_COA_x) ⇌ 2-METHYL-ACETO-ACETYL-COA (2_METHYL_ACETO_ACETYL_COA_c) in the mitochondrion. 2-METHYL-ACETO-ACETYL-COA_xc, no gene assigned.
- 2-METHYL-ACETO-ACETYL-COA (2_METHYL_ACETO_ACETYL_COA_m) ⇌ 2-METHYL-ACETO-ACETYL-COA (2_METHYL_ACETO_ACETYL_COA_c) in the mitochondrion. 2-METHYL-ACETO-ACETYL-COA_mc, no gene assigned.
- Pi + 0.2 GDP + 0.8 aGDP + SUC-COA → 0.7 H+ + CO-A + 0.1 aGTP + 0.9 GTP + Succinate in the mitochondrion. SUCCINATE_COA_LIGASE_GDP_FORMING_RXN_m, no gene assigned.
- 2.37 DELTA3-ISOPENTENYL-PP + 0.21 CPD-4211 + 0.63 DELTA3-ISOPENTENYL-PP + 0.79 CPD-4211 → 1.65 PPi + 1.35 bPPI + 1.98 H+ + 0.79 GERANYLGERANYL-PP + 0.21 GERANYLGERANYL-PP in the plastid. HYPO GGPP biosynthesis, no gene assigned.
- 1.58 GERANYLGERANYL-PP + 4 PLASTOQUINONE + 0.42 GERANYLGERANYL-PP → CPD1F-114 + 0.9 bPPI + 1.1 PPi + 1.32 H+ + 4 PLASTOQUINOL_1 in the plastid. HYPO lycopene biosynthesis, no gene assigned.
- PLASTOQUINOL_1 [plastid] + 2 H+ [plastid] + 2 Oxidized_Plastocyanins [plastid] → PLASTOQUINONE [plastid] + 4 H+ [thylakoid] + 2 Plastocyanin_Reduced [plastid]. PLASTOQUINOL--PLASTOCYANIN-REDUCTASE-RXN:Plastoquinol--plastocyanin reductase (EC 1.10.99.1), no gene assigned.
- 2 H+ + 2 Reduced_ferredoxins + PLASTOQUINONE → PLASTOQUINOL_1 + 2 Oxidized_ferredoxins in the plastid. Ferredoxin_Plastoquinone_Reductase_p, no gene assigned.
- 2 PLASTOQUINOL_1 + OXYGEN-MOLECULE → 2 H2O + 2 PLASTOQUINONE in the plastid. Plastoquinol_Oxidase_p, no gene assigned.
- PLASTOQUINONE [plastid] + 6 H+ [plastid] + 2 Reduced_ferredoxins [plastid] → PLASTOQUINOL_1 [plastid] + 4 H+ [thylakoid] + 2 Oxidized_ferredoxins [plastid]. NADPH_Dehydrogenase_p, no gene assigned.
- 0.79 GERANYLGERANYL-PP + H2O + 2.34 H+ + 3 NADPH + 0.21 GERANYLGERANYL-PP → 0.55 PPi + 0.45 bPPI + Phytol + 3 NADP in the plastid. HYPO phytol biosynthesis, no gene assigned.
- H2O + Phytol + 2 NAD → CPD-14927 + 3 H+ + 2 NADH in the plastid. HYPO Phytol -greater_than Phytenate, no gene assigned.
- CPD-14927 [plastid] ⇌ CPD-14927 [cytoplasm]. Phytenate transport, no gene assigned.
- CPD-14927 [peroxisome] ⇌ CPD-14927 [cytoplasm]. Phytenate transport, no gene assigned.
- H+ [mitochondrion] + NADPH [mitochondrion] + UBIQUINONE [mitochondrion innermembrane interacting with cristal space] → UBIQUINOL [mitochondrion innermembrane interacting with cristal space] + NADP [mitochondrion]. RXN0-5330:NADH dehydrogenase (ubiquinone) (EC 1.6.5.-), no gene assigned.
- Glycolate [plastid] ⇌ Glycolate [cytoplasm]. GLYCOLLATE_pc, no gene assigned.
- Glycerate [cytoplasm] + Glycolate [plastid] ⇌ Glycolate [cytoplasm] + Glycerate [plastid]. GLYCERATE_GLYCOLLATE_pc, no gene assigned.
- Glycolate [peroxisome] ⇌ Glycolate [cytoplasm]. Glycolate_xc, no gene assigned.
- Myristoyl_ACPs + H+ + MALONYL-COA → CO-A + 3 oxo palmitoyl ACPs + CARBON-DIOXIDE in the plastid. RXN-9654:3-oxoacyl-[acyl-carrier protein] synthase (EC 2.3.1.41), no gene assigned.
- H+ + OXALACETIC_ACID + NADPH → L-Malate + NADP in the plastid. MALATE-DEHYDROGENASE-NADP-RXN, no gene assigned.
- 0.08 H+ [mitochondrion] + 0.08 CYS [mitochondrion] + 0.92 L-Cysteine [mitochondrion] ⇌ L-Cysteine [cytoplasm]. CYS_mc, no gene assigned.
- L-Cysteine [cytoplasm] + H+ [vacuole] → H+ [cytoplasm] + L-Cysteine [vacuole]. CYS_PROTON_vc, no gene assigned.
- L-Cysteine [vacuole] + H+ [vacuole] → L-Cysteine [cytoplasm] + H+ [cytoplasm]. CYS_PROTON_rev_vc, no gene assigned.
- L-Cysteine [cytoplasm] → sCYS [biomass]. sCYS_biomass, no gene assigned.
- H+ [mitochondrion] + NADPH [mitochondrion] + UBIQUINONE [mitochondrion innermembrane interacting with inter membrane space] → UBIQUINOL [mitochondrion innermembrane interacting with inter membrane space] + NADP [mitochondrion]. RXN0-5330:NADH dehydrogenase (ubiquinone) (EC 1.6.5.-), no gene assigned.
- H+ [cytoplasm] + Nitrite [cytoplasm] → Nitrite [plastid] + H+ [plastid]. NITRITE_pc, no gene assigned.
- 1,2-Diacyl-sn-glycerol [plastid] ⇌ 1,2-Diacyl-sn-glycerol [endoplasmic reticulum]. DIACYLGLYCEROL_pr, no gene assigned.
- OXYGEN-MOLECULE [extracellular] ⇌ OXYGEN-MOLECULE [cytoplasm]. O2_ec, no gene assigned.
- 2 OXYGEN-MOLECULE + 2 FeII → 2 FeIII + 2 SUPER-OXIDE in the cytoplasm. RXN_12541_c, no gene assigned.
- OXYGEN-MOLECULE [mitochondrion] ⇌ OXYGEN-MOLECULE [cytoplasm]. O2_mc, no gene assigned.
- OXYGEN-MOLECULE [plastid] ⇌ OXYGEN-MOLECULE [cytoplasm]. O2_pc, no gene assigned.
- 4 H+ + OXYGEN-MOLECULE + 4 FeII → 4 FeIII + 2 H2O in the cytoplasm. RXN0-1483:Ferroxidase (EC 1.16.3.1), no gene assigned.
- OXYGEN-MOLECULE [peroxisome] ⇌ OXYGEN-MOLECULE [cytoplasm]. O2_xc, no gene assigned.
- H+ + NADPH + 0.5 OXYGEN-MOLECULE → H2O + NADP in the cytoplasm. NADPHoxc_tx, no gene assigned.
- 0.7 aGTP + 1.3 GTP + 2 H2O → 1.1 H+ + 0.6 aPi + 1.4 Pi + Protein polymerisation cost + aGDP + GDP in the cytoplasm. Protein_Polymerisation_c, no gene assigned.
- 3 H+ [extracellular] + Pi [extracellular] → 2.7 H+ [cytoplasm] + 0.7 Pi [cytoplasm] + 0.3 aPi [cytoplasm]. Pi_ec, no gene assigned.
- OXYGEN-MOLECULE + Reduced_ferredoxins → Oxidized_ferredoxins + SUPER-OXIDE in the plastid. Mehler_Reaction_p, no gene assigned.
- Urea [mitochondrion] ⇌ Urea [cytoplasm]. UREA_mc, no gene assigned.
- CAII [extracellular] → CAII [cytoplasm]. Ca_ec, no gene assigned.
- 3 H+ [vacuole] + CAII [cytoplasm] → 3 H+ [cytoplasm] + CAII [vacuole]. CA2_rev_vc, no gene assigned.
- CAII [vacuole] → Ca [biomass]. Ca_biomass, no gene assigned.
- L-Leucine [mitochondrion] ⇌ L-Leucine [cytoplasm]. LEU_mc, no gene assigned.
- L-Leucine [plastid] ⇌ L-Leucine [cytoplasm]. LEU_pc, no gene assigned.
- H+ [vacuole] + L-Leucine [cytoplasm] → L-Leucine [vacuole] + H+ [cytoplasm]. LEU_PROTON_vc, no gene assigned.
- H+ [vacuole] + L-Leucine [vacuole] → H+ [cytoplasm] + L-Leucine [cytoplasm]. LEU_PROTON_rev_vc, no gene assigned.
- L-Leucine [cytoplasm] → sLEU [biomass]. sLEU_biomass, no gene assigned.
- NH3 [plastid] ⇌ NH3 [cytoplasm]. NH3_pc, no gene assigned.
- 3-HYDROXY-PROPIONATE [mitochondrion] ⇌ 3-HYDROXY-PROPIONATE [cytoplasm]. 3_HYDROXY_PROPIONATE_mc, no gene assigned.
- 3-HYDROXY-PROPIONATE [peroxisome] ⇌ 3-HYDROXY-PROPIONATE [cytoplasm]. 3_HYDROXY_PROPIONATE_xc, no gene assigned.
- 2-METHYL-BUTYRYL-COA [mitochondrion] + UBIQUINONE [mitochondrion innermembrane interacting with cristal space] → UBIQUINOL [mitochondrion innermembrane interacting with cristal space] + CPD-1083 [mitochondrion]. 2-METHYLACYL-COA-DEHYDROGENASE-RXN:2-methylacyl-CoA dehydrogenase (EC 1.3.99.12), no gene assigned.
- L-Lysine [plastid] ⇌ L-Lysine [cytoplasm]. LYS_pc, no gene assigned.
- H+ [vacuole] + L-Lysine [cytoplasm] → L-Lysine [vacuole] + H+ [cytoplasm]. LYS_PROTON_vc, no gene assigned.
- H+ [vacuole] + L-Lysine [vacuole] → L-Lysine [cytoplasm] + H+ [cytoplasm]. LYS_PROTON_rev_vc, no gene assigned.
- L-ORNITHINE [cytoplasm] + L-Lysine [mitochondrion] ⇌ L-ORNITHINE [mitochondrion] + L-Lysine [cytoplasm]. LYS_ORNITHINE_mc, no gene assigned.
- L-Arginine [mitochondrion] + L-Lysine [cytoplasm] ⇌ L-Arginine [cytoplasm] + L-Lysine [mitochondrion]. ARG_LYS_mc, no gene assigned.
- H+ [vacuole] + L-Arginine [cytoplasm] → H+ [cytoplasm] + L-Arginine [vacuole]. ARG_PROTON_vc, no gene assigned.
- H+ [vacuole] + L-Arginine [vacuole] → H+ [cytoplasm] + L-Arginine [cytoplasm]. ARG_PROTON_rev_vc, no gene assigned.
- L-Histidine [cytoplasm] + L-Arginine [mitochondrion] ⇌ L-Histidine [mitochondrion] + L-Arginine [cytoplasm]. ARG_HIS_mc, no gene assigned.
- 0.07 ARG [plastid] + 0.07 H+ [plastid] + 0.93 L-Arginine [plastid] ⇌ L-Arginine [cytoplasm]. ARG_pc, no gene assigned.
- L-Arginine [mitochondrion] + L-CITRULLINE [cytoplasm] ⇌ L-CITRULLINE [mitochondrion] + L-Arginine [cytoplasm]. ARG_CITRULLINE_mc, no gene assigned.
- L-Arginine [mitochondrion] + L-ORNITHINE [cytoplasm] ⇌ L-ORNITHINE [mitochondrion] + L-Arginine [cytoplasm]. ARG_ORNITHINE_mc, no gene assigned.
- L-Arginine [mitochondrion] ⇌ L-Arginine [cytoplasm]. ARG_mc, no gene assigned.
- L-Arginine [cytoplasm] → sARG [biomass]. sARG_biomass, no gene assigned.
- L-ORNITHINE [cytoplasm] + L-Histidine [mitochondrion] ⇌ L-Histidine [cytoplasm] + L-ORNITHINE [mitochondrion]. HIS_ORNITHINE_mc, no gene assigned.
- L-Histidine [mitochondrion] + L-CITRULLINE [cytoplasm] ⇌ L-CITRULLINE [mitochondrion] + L-Histidine [cytoplasm]. HIS_CITRULLINE_mc, no gene assigned.
- L-Histidine [cytoplasm] + H+ [vacuole] → bHIS [vacuole]. HIS_PROTON_vc, no gene assigned.
- H+ [vacuole] + bHIS [vacuole] → L-Histidine [cytoplasm] + 2 H+ [cytoplasm]. HIS_PROTON_rev_vc, no gene assigned.
- L-Histidine [plastid] ⇌ L-Histidine [cytoplasm]. HIS_pc, no gene assigned.
- L-Histidine [cytoplasm] → sHIS [biomass]. sHIS_biomass, no gene assigned.
- L-ORNITHINE [mitochondrion] + L-CITRULLINE [cytoplasm] ⇌ L-ORNITHINE [cytoplasm] + L-CITRULLINE [mitochondrion]. ORNITHINE_CITRULLINE_mc, no gene assigned.
- L-ORNITHINE [plastid] + L-CITRULLINE [cytoplasm] ⇌ L-ORNITHINE [cytoplasm] + L-CITRULLINE [plastid]. ORNITHINE_CITRULLINE_pc, no gene assigned.
- L-CITRULLINE [plastid] ⇌ L-CITRULLINE [cytoplasm]. L_CITRULLINE_pc, no gene assigned.
- L-Lysine [cytoplasm] → sLYS [biomass]. sLYS_biomass, no gene assigned.
- H+ + NADPH + 0.5 OXYGEN-MOLECULE → NADP + H2O in the mitochondrion. NADPHoxm_tx, no gene assigned.
- Palmitate [peroxisome] ⇌ Palmitate [cytoplasm]. PALMITATE_xc, no gene assigned.
- Palmitate [plastid] ⇌ Palmitate [cytoplasm]. PALMITATE_pc, no gene assigned.
- NH3 [mitochondrion] ⇌ NH3 [cytoplasm]. NH3_mc, no gene assigned.
- Fumarate [plastid] ⇌ Fumarate [cytoplasm]. FUM_pc, no gene assigned.
- Fumarate [cytoplasm] → sFUM [biomass]. sFUM_biomass, no gene assigned.
- 2 H+ [vacuole] + Fumarate [cytoplasm] ⇌ 1.92 H+ [cytoplasm] + 0.92 Fumarate [vacuole] + 0.08 aFUM [vacuole]. FUM_PROTON_vc, no gene assigned.
- 0.06 H+ [cytoplasm] + PHOSPHORYL-CHOLINE [mitochondrion] ⇌ 0.94 PHOSPHORYL-CHOLINE [cytoplasm] + 0.06 PHOSPHORYL-CHOLINE [cytoplasm]. PHOSPHORYL-CHOLINE_mc, no gene assigned.
- H+ [peroxisome] ⇌ H+ [cytoplasm]. H_xc, no gene assigned.
- MGII [extracellular] → MGII [cytoplasm]. Mg_ec, no gene assigned.
- 2 H+ [vacuole] + MGII [cytoplasm] → 2 H+ [cytoplasm] + MGII [vacuole]. MG2_rev_vc, no gene assigned.
- MGII [vacuole] → Mg [biomass]. Mg_biomass, no gene assigned.
- dTMP [mitochondrion] ⇌ dTMP [cytoplasm]. dTMP_mc, no gene assigned.
- Tetrahydrofolate [plastid] ⇌ Tetrahydrofolate [cytoplasm]. THF_pc, no gene assigned.
- Tetrahydrofolate [mitochondrion] ⇌ Tetrahydrofolate [cytoplasm]. THF_mc, no gene assigned.
- H+ [cytoplasm] + NADH [cytoplasm] + UBIQUINONE [mitochondrion innermembrane interacting with inter membrane space] → UBIQUINOL [mitochondrion innermembrane interacting with inter membrane space] + NAD [cytoplasm]. RXN0-5330:NADH dehydrogenase (ubiquinone) (EC 1.6.5.-), no gene assigned.
- L-Tryptophan [plastid] ⇌ L-Tryptophan [cytoplasm]. TRP_pc, no gene assigned.
- H+ [vacuole] + L-Tryptophan [cytoplasm] → H+ [cytoplasm] + L-Tryptophan [vacuole]. TRP_PROTON_vc, no gene assigned.
- H+ [vacuole] + L-Tryptophan [vacuole] → L-Tryptophan [cytoplasm] + H+ [cytoplasm]. TRP_PROTON_rev_vc, no gene assigned.
- L-Tryptophan [cytoplasm] → sTRP [biomass]. sTRP_biomass, no gene assigned.
- GLYCEROL-3P [plastid] ⇌ GLYCEROL-3P [cytoplasm]. GLYCEROL_3P_pc, no gene assigned.
- GLYCEROL-3P [mitochondrion] ⇌ GLYCEROL-3P [cytoplasm]. GLYCEROL 3P pc, no gene assigned.
- GLYCEROL-3P [cytoplasm] + UBIQUINONE [mitochondrion innermembrane interacting with inter membrane space] → DIHYDROXY-ACETONE-PHOSPHATE [cytoplasm] + UBIQUINOL [mitochondrion innermembrane interacting with inter membrane space]. RXN0-5260:Glycerol-3-phosphate dehydrogenase (EC 1.1.5.3), no gene assigned.
- GLYCEROL-3P [cytoplasm] → Glycerol [biomass]. Glycerol_biomass, no gene assigned.
- H2O + 0.55 PPi + 0.45 PPI → 2 Pi + 0.55 H+ in the mitochondrion. INORGPYROPHOSPHAT-RXN:Inorganic pyrophosphatase (EC 3.6.1.1), no gene assigned.
- H+ [extracellular] + beta-D-Glucose [extracellular] → beta-D-Glucose [cytoplasm] + H+ [cytoplasm]. GLC_ec, no gene assigned.
- H+ + Dodecanoyl_ACPs + MALONYL-COA → 3 oxo myristoyl ACPs + CO-A + CARBON-DIOXIDE in the plastid. RXN-9653:3-oxoacyl-[acyl-carrier protein] synthase (EC 2.3.1.41), no gene assigned.
- AMP [plastid] ⇌ AMP [cytoplasm]. AMP_pc, no gene assigned.
- L-Isoleucine [plastid] ⇌ L-Isoleucine [cytoplasm]. ILE_pc, no gene assigned.
- L-Isoleucine [mitochondrion] ⇌ L-Isoleucine [cytoplasm]. ILE_mc, no gene assigned.
- H+ [vacuole] + L-Isoleucine [cytoplasm] → H+ [cytoplasm] + L-Isoleucine [vacuole]. ILE_PROTON_vc, no gene assigned.
- H+ [vacuole] + L-Isoleucine [vacuole] → L-Isoleucine [cytoplasm] + H+ [cytoplasm]. ILE_PROTON_rev_vc, no gene assigned.
- L-Isoleucine [cytoplasm] → sILE [biomass]. sILE_biomass, no gene assigned.
- Glyoxalate + L-Serine → OH-PYR + Glycine in the peroxisome. SERINE-GLYOXYLATE-AMINOTRANSFERASE-RXN:Serine--glyoxylate aminotransferase (EC 2.6.1.45), no gene assigned.
- Glycine [peroxisome] ⇌ Glycine [cytoplasm]. GLY_xc, no gene assigned.
- H+ [vacuole] + Glycine [cytoplasm] → H+ [cytoplasm] + Glycine [vacuole]. GLY_PROTON_vc, no gene assigned.
- H+ [vacuole] + Glycine [vacuole] → Glycine [cytoplasm] + H+ [cytoplasm]. GLY_PROTON_rev_vc, no gene assigned.
- Glycine [mitochondrion] ⇌ Glycine [cytoplasm]. GLY_mc, no gene assigned.
- Glycine [plastid] ⇌ Glycine [cytoplasm]. GLY_pc, no gene assigned.
- Glycine [cytoplasm] → sGLY [biomass]. sGLY_biomass, no gene assigned.
- NADH + H+ + OH-PYR → NAD + Glycerate in the peroxisome. HYDROXYPYRUVATE_REDUCTASE_RXN_NAD_x, no gene assigned.
- Glycerate [peroxisome] ⇌ Glycerate [cytoplasm]. Glycerate_xc, no gene assigned.
- H+ + GLUTACONYL-COA → CARBON-DIOXIDE + CROTONYL-COA in the peroxisome. GLUTACONYL-COA-DECARBOXYLASE-RXN, no gene assigned.
- CROTONYL-COA + H2O → CPD-650 in the peroxisome. 3-HYDROXBUTYRYL-COA-DEHYDRATASE-RXN:NIL (EC 4.2.1.55), no gene assigned.
- CPD-650 + NAD → ACETOACETYL-COA + H+ + NADH in the peroxisome. BHBDCLOS-RXN:NIL (EC 1.1.1.35), no gene assigned.
- 0.09 H+ [cytoplasm] + 0.96 PHOSPHORYL-ETHANOLAMINE [mitochondrion] + 0.04 PHOSPHORYL-ETHANOLAMINE [mitochondrion] ⇌ 0.87 PHOSPHORYL-ETHANOLAMINE [cytoplasm] + 0.13 PHOSPHORYL-ETHANOLAMINE [cytoplasm]. PHOSPHORYL-ETHANOLAMINE_mc, no gene assigned.
- MALONYL-COA + Octanoyl_ACPs + H+ → 3 oxo decanoyl ACPs + CO-A + CARBON-DIOXIDE in the plastid. RXN-9651:3-oxoacyl-[acyl-carrier protein] synthase (EC 2.3.1.41), no gene assigned.
- H+ [mitochondrion] + UBIQUINONE [mitochondrion innermembrane interacting with inter membrane space] + NADH [mitochondrion] → UBIQUINOL [mitochondrion innermembrane interacting with inter membrane space] + NAD [mitochondrion]. RXN0-5330:NADH dehydrogenase (ubiquinone) (EC 1.6.5.-), no gene assigned.
- Sulfate [extracellular] + 3 H+ [extracellular] → 3 H+ [cytoplasm] + Sulfate [cytoplasm]. SO4_ec, no gene assigned.
- Sulfate [plastid] ⇌ Sulfate [cytoplasm]. SO4_pc, no gene assigned.
- H+ [mitochondrion] + UBIQUINONE [mitochondrion innermembrane interacting with cristal space] + NADH [mitochondrion] → UBIQUINOL [mitochondrion innermembrane interacting with cristal space] + NAD [mitochondrion]. RXN0-5330:NADH dehydrogenase (ubiquinone) (EC 1.6.5.-), no gene assigned.
- L-Threonine [plastid] ⇌ L-Threonine [cytoplasm]. THR_pc, no gene assigned.
- H+ [vacuole] + L-Threonine [cytoplasm] → L-Threonine [vacuole] + H+ [cytoplasm]. THR_PROTON_vc, no gene assigned.
- L-Threonine [vacuole] + H+ [vacuole] → H+ [cytoplasm] + L-Threonine [cytoplasm]. THR_PROTON_rev_vc, no gene assigned.
- L-Threonine [cytoplasm] → sTHR [biomass]. sTHR_biomass, no gene assigned.
- L-Methionine [plastid] ⇌ L-Methionine [cytoplasm]. MET_pc, no gene assigned.
- H+ [vacuole] + L-Methionine [cytoplasm] → L-Methionine [vacuole] + H+ [cytoplasm]. MET_PROTON_vc, no gene assigned.
- H+ [vacuole] + L-Methionine [vacuole] → H+ [cytoplasm] + L-Methionine [cytoplasm]. MET_PROTON_rev_vc, no gene assigned.
- L-Methionine [cytoplasm] → sMET [biomass]. sMET_biomass, no gene assigned.
- XYLAN [cytoplasm] → Xylan [biomass]. Xylan_biomass, no gene assigned.
- H2O + 2 NAD + L-Histidinol → 2 NADH + 3 H+ + L-Histidine in the plastid. RXN-8001:NIL (EC 1.1.1.23), no gene assigned.
- NH3 [extracellular] → NH3 [cytoplasm]. NH4_ec, no gene assigned.
- Acetate [peroxisome] ⇌ Acetate [cytoplasm]. ACET_xc, no gene assigned.
- Acetate [mitochondrion] ⇌ Acetate [cytoplasm]. ACET_mc, no gene assigned.
- Acetate [plastid] ⇌ Acetate [cytoplasm]. ACET_pc, no gene assigned.
- KI [extracellular] + H+ [extracellular] → H+ [cytoplasm] + KI [cytoplasm]. K_ec, no gene assigned.
- KI [cytoplasm] + H+ [vacuole] → H+ [cytoplasm] + KI [vacuole]. K_rev_vc, no gene assigned.
- KI [vacuole] → K [biomass]. K_biomass, no gene assigned.
- HOMO-CYS [plastid] ⇌ HOMO-CYS [cytoplasm]. HOMO_CYS_pc, no gene assigned.
- H+ + Reduced_ferredoxins + CPD-318 → L-Ascorbate + Oxidized_ferredoxins in the plastid. MDA-FD-Ascorbate_p, no gene assigned.
- L-Ascorbate + HYDROGEN-PEROXIDE → L-DEHYDRO-ASCORBATE + 2 H2O in the plastid. L-ASCORBATE-PEROXIDASE-RXN:L-ascorbate peroxidase (EC 1.11.1.11), no gene assigned.
- DI-H-OROTATE + NAD → Orotate + NADH + 2 H+ in the plastid. OROTATE-REDUCTASE-NADH-RXN, no gene assigned.
- L-Valine [mitochondrion] ⇌ L-Valine [cytoplasm]. VAL_mc, no gene assigned.
- H+ [vacuole] + L-Valine [cytoplasm] → L-Valine [vacuole] + H+ [cytoplasm]. VAL_PROTON_vc, no gene assigned.
- H+ [vacuole] + L-Valine [vacuole] → H+ [cytoplasm] + L-Valine [cytoplasm]. VAL_PROTON_rev_vc, no gene assigned.
- L-Valine [plastid] ⇌ L-Valine [cytoplasm]. VAL_pc, no gene assigned.
- L-Valine [cytoplasm] → sVAL [biomass]. sVAL_biomass, no gene assigned.
- 10-FORMYL-THF [plastid] ⇌ 10-FORMYL-THF [cytoplasm]. 10_FORMYL_THF_pc, no gene assigned.
- H+ + Butanoyl_ACPs + MALONYL-COA → 3 oxo hexanoyl ACPs + CARBON-DIOXIDE + CO-A in the plastid. RXN-9648:3-oxoacyl-[acyl-carrier protein] synthase (EC 2.3.1.41), no gene assigned.
- Formate [mitochondrion] ⇌ Formate [cytoplasm]. FORMATE_mc, no gene assigned.
- Formate [plastid] ⇌ Formate [cytoplasm]. FORMATE_pc, no gene assigned.
- H2O [extracellular] ⇌ H2O [cytoplasm]. H2O_ec, no gene assigned.
- L-Tyrosine [plastid] ⇌ L-Tyrosine [cytoplasm]. TYR_pc, no gene assigned.
- H+ [vacuole] + L-Tyrosine [cytoplasm] → L-Tyrosine [vacuole] + H+ [cytoplasm]. TYR_PROTON_vc, no gene assigned.
- H+ [vacuole] + L-Tyrosine [vacuole] → H+ [cytoplasm] + L-Tyrosine [cytoplasm]. TYR_PROTON_rev_vc, no gene assigned.
- L-Tyrosine [cytoplasm] → sTYR [biomass]. sTYR_biomass, no gene assigned.
- L-Phenylalanine [plastid] ⇌ L-Phenylalanine [cytoplasm]. PHE_pc, no gene assigned.
- H+ [vacuole] + L-Phenylalanine [cytoplasm] → L-Phenylalanine [vacuole] + H+ [cytoplasm]. PHE_PROTON_vc, no gene assigned.
- H+ [vacuole] + L-Phenylalanine [vacuole] → L-Phenylalanine [cytoplasm] + H+ [cytoplasm]. PHE_PROTON_rev_vc, no gene assigned.
- L-Phenylalanine [cytoplasm] → sPHE [biomass]. sPHE_biomass, no gene assigned.
- H2O [mitochondrion] ⇌ H2O [cytoplasm]. H2O_mc, no gene assigned.
- Prephenate + NADP → 0.18 P-HYDROXY-PHENYLPYRUVATE + NADPH + CARBON-DIOXIDE + 0.82 P-HYDROXY-PHENYLPYRUVATE in the plastid. PREPHENATE_DEHYDROGENASE_NADP_RXN_p, no gene assigned.
- H+ [cytoplasm] + UBIQUINONE [mitochondrion innermembrane interacting with inter membrane space] + NADPH [cytoplasm] → UBIQUINOL [mitochondrion innermembrane interacting with inter membrane space] + NADP [cytoplasm]. RXN0-5330:NADH dehydrogenase (ubiquinone) (EC 1.6.5.-), no gene assigned.
- L-Proline [mitochondrion] + UBIQUINONE [mitochondrion innermembrane interacting with cristal space] → H+ [mitochondrion] + UBIQUINOL [mitochondrion innermembrane interacting with cristal space] + L-DELTA-PYRROLINE_5-CARBOXYLATE [mitochondrion]. RXN-14903, no gene assigned.
- L-Serine [peroxisome] ⇌ L-Serine [cytoplasm]. SER_xc, no gene assigned.
- H+ [vacuole] + L-Serine [cytoplasm] → L-Serine [vacuole] + H+ [cytoplasm]. SER_PROTON_vc, no gene assigned.
- H+ [vacuole] + L-Serine [vacuole] → L-Serine [cytoplasm] + H+ [cytoplasm]. SER_PROTON_rev_vc, no gene assigned.
- L-Serine → Pyruvate + NH3 in the cytoplasm. DSERDEAM-RXN:D-serine ammonia-lyase (EC 4.3.1.18), no gene assigned.
- L-Serine [cytoplasm] → sSER [biomass]. sSER_biomass, no gene assigned.
- L-Serine [mitochondrion] ⇌ L-Serine [cytoplasm]. SER_mc, no gene assigned.
- L-Serine [plastid] ⇌ L-Serine [cytoplasm]. SER_pc, no gene assigned.
- Photon [extracellular] → Photon [plastid]. Photon_ep, no gene assigned.
- GDP-D-GLUCOSE → 0.5 H+ + CELLULOSE + 0.5 aGDP + 0.5 GDP in the cytoplasm. CELLULOSE-SYNTHASE-GDP-FORMING-RXN:Cellulose synthase (GDP-forming) (EC 2.4.1.29), no gene assigned.
- CELLULOSE [cytoplasm] → Cellulose [biomass]. Cellulose_biomass, no gene assigned.
- H2O + CELLULOSE → beta-D-Glucose in the cytoplasm. RXN-10773, no gene assigned.
- H+ + 0.5 OXYGEN-MOLECULE + NADPH → NADP + H2O in the plastid. NADPHoxp_tx, no gene assigned.
- 4-AMINO-BUTYRATE [mitochondrion] ⇌ 4-AMINO-BUTYRATE [cytoplasm]. 4_AMINO_BUTYRATE_mc, no gene assigned.
- 4-AMINO-BUTYRATE [cytoplasm] → sGABA [biomass]. sGABA_biomass, no gene assigned.
- H+ [vacuole] + 4-AMINO-BUTYRATE [cytoplasm] → 4-AMINO-BUTYRATE [vacuole] + H+ [cytoplasm]. 4_AMINO_BUTYRATE_PROTON_vc, no gene assigned.
- H+ [vacuole] + 4-AMINO-BUTYRATE [vacuole] → 4-AMINO-BUTYRATE [cytoplasm] + H+ [cytoplasm]. 4_AMINO_BUTYRATE_PROTON_rev_vc, no gene assigned.
- H+ [extracellular] + Sucrose [extracellular] → Sucrose [cytoplasm] + H+ [cytoplasm]. Sucrose_ec, no gene assigned.
- H+ [vacuole] + Sucrose [cytoplasm] → H+ [cytoplasm] + Sucrose [vacuole]. SUCROSE_PROTON_vc, no gene assigned.
- Sucrose → beta-D-Glucose + FRUCTAN in the vacuole. RXN-1781, no gene assigned.
- H+ [vacuole] + Sucrose [vacuole] → H+ [cytoplasm] + Sucrose [cytoplasm]. SUCROSE_PROTON_rev_vc, no gene assigned.
- Sucrose [cytoplasm] → sSUCROSE [biomass]. sSUCROSE_biomass, no gene assigned.
- NH3 [vacuole] ⇌ NH3 [cytoplasm]. NH4_vc, no gene assigned.
- METHYLENE-THF [mitochondrion] ⇌ METHYLENE-THF [cytoplasm]. METHYLENE_THF_mc, no gene assigned.
- METHYLENE-THF [plastid] ⇌ METHYLENE-THF [cytoplasm]. METHYLENE_THF_pc, no gene assigned.
- SUC-COA + H2O → H+ + CO-A + Succinate in the mitochondrion. SUCCINYL-COA-HYDROLASE-RXN:Succinyl-CoA hydrolase (EC 3.1.2.3), no gene assigned.
- 0.37 H+ [cytoplasm] + 0.5 GMP [plastid] + 0.5 GMP [plastid] ⇌ 0.06 aGMP [cytoplasm] + 0.75 GMP [cytoplasm] + 0.19 aGMP [cytoplasm]. GMP_pc, no gene assigned.
- MALTOSE [plastid] → MALTOSE [cytoplasm]. RXN_14351_pc, no gene assigned.
- Fatty-Acids [plastid] ⇌ Fatty-Acids [cytoplasm]. Fatty_Acids_pc, no gene assigned.
- H+ [vacuole] + L-ALPHA-ALANINE [cytoplasm] → H+ [cytoplasm] + L-ALPHA-ALANINE [vacuole]. L_ALPHA_ALANINE_PROTON_vc, no gene assigned.
- H+ [vacuole] + L-ALPHA-ALANINE [vacuole] → H+ [cytoplasm] + L-ALPHA-ALANINE [cytoplasm]. L_ALPHA_ALANINE_PROTON_rev_vc, no gene assigned.
- L-ALPHA-ALANINE [cytoplasm] → sALA [biomass]. sALA_biomass, no gene assigned.
- H+ [vacuole] + L-Asparagine [cytoplasm] → L-Asparagine [vacuole] + H+ [cytoplasm]. ASN_PROTON_vc, no gene assigned.
- H+ [vacuole] + L-Asparagine [vacuole] → H+ [cytoplasm] + L-Asparagine [cytoplasm]. ASN_PROTON_rev_vc, no gene assigned.
- L-Asparagine [cytoplasm] → sASN [biomass]. sASN_biomass, no gene assigned.
- H+ [vacuole] + FRU [cytoplasm] → FRU [vacuole] + H+ [cytoplasm]. FRU_PROTON_rev_vc, no gene assigned.
- FRU [vacuole] → FRU [cytoplasm]. FRU_vc, no gene assigned.